One subsystem of AGORA2 Escherichia coli B41, a genome-scale metabolic model of Escherichia coli B41, version 2.01: 4 reactions and 2 genes.

- Coniferaldehyde + H2O + NADP+ <-> Ferulate + 2 H+ + NADPH in the cytosol. Coniferyl aldehyde:NADP oxidoreductase, encoded by WP_001299679.1 or ECB41_RS19395.
- Coniferaldehyde + H2O + NAD+ <-> Ferulate + 2 H+ + NADH in the cytosol. Coniferyl aldehyde:NAD oxidoreductase, encoded by ECB41_RS19395 or WP_001299679.1.
- H2O + NADP+ + Sinapaldehyde <-> 2 H+ + NADPH + Sinapate in the cytosol. sinapoyl aldehyde:NADP oxidoreductase, encoded by ECB41_RS19395 or WP_001299679.1.
- H2O + NAD+ + Sinapaldehyde <-> 2 H+ + NADH + Sinapate in the cytosol. sinapoyl aldehyde:NAD oxidoreductase, encoded by WP_001299679.1 or ECB41_RS19395.

Genes: WP_001299679.1, ECB41_RS19395

Subsystem: Phenylpropanoid biosynthesis